Path2Models BMID000000142459: Riboflavin metabolism
Organism: Octadecabacter arcticus 238
10 reactions and 9 genes.
The model assigns no subsystems; reactions are grouped by the KEGG pathway of their KEGG reaction, so a group may be only a fragment of its pathway. Arrows are two-way because the pipeline did not curate directions.

1. ATP:FMN adenylyltransferase, EC 2.7.7.2
   H(+) + ATP + flavin mononucleotide <-> diphosphate(3-) + FAD  (intracellular)
   Genes: OA238_c32480

2. GTP 7,8-8,9-dihydrolase (diphosphate-forming), EC 3.5.4.25
   3 H2O + GTP <-> 2 H(+) + diphosphate(3-) + formate + 2,5-diamino-4-hydroxy-6-(5-phosphonatoribosylamino)pyrimidine(3-)  (intracellular)
   Genes: OA238_c27580 or OA238_c41130

3. 2,5-Diamino-6-hydroxy-4-(5-phosphoribosylamino)-pyrimidine 2-aminohydrolase, EC 3.5.4.26
   H(+) + H2O + 2,5-diamino-4-hydroxy-6-(5-phosphonatoribosylamino)pyrimidine(3-) <-> NH4(+) + 5-amino-6-(5-phospho-D-ribosylamino)uracil  (intracellular)
   Genes: OA238_c27640

4. 5-amino-6-(5-phosphoribitylamino)uracil:NADP+ 1'-oxidoreductase, EC 1.1.1.193
   H(+) + 5-amino-6-(5-phospho-D-ribosylamino)uracil + NADPH <-> 5-amino-6-(5-phospho-D-ribitylamino)uracil + NADP(+)  (intracellular)
   Genes: OA238_c27640

5. D-ribulose 5-phosphate formate-lyase (L-3,4-dihydroxybutan-2-one 4-phosphate-forming), EC 4.1.99.12
   H(+) + 1-deoxy-L-glycero-tetrulose 4-phosphate + formate <-> D-ribulose 5-phosphate(2-)  (intracellular)
   Genes: OA238_c27580 or OA238_c41130

6. ATP:riboflavin 5'-phosphotransferase, EC 2.7.1.26
   H(+) + flavin mononucleotide + ADP <-> riboflavin + ATP  (intracellular)
   Genes: OA238_c32480

7. 6,7-Dimethyl-8-(1-D-ribityl)lumazine:6,7-dimethyl-8-(1-D-ribityl)lumazine 2,3-butanediyltransferase, EC 2.5.1.9
   H(+) + riboflavin + 5-amino-6-(D-ribitylamino)uracil <-> H(+) + 2 6,7-dimethyl-8-(1-D-ribityl)lumazine  (intracellular)
   Genes: OA238_c27600

8. 5-amino-6-(D-ribitylamino)uracil butanedionetransferase, EC 2.5.1.78, 2.5.1.9
   H(+) + 6,7-dimethyl-8-(1-D-ribityl)lumazine + 2 H2O + phosphate <-> H(+) + 1-deoxy-L-glycero-tetrulose 4-phosphate + 5-amino-6-(D-ribitylamino)uracil  (intracellular)
   Genes: OA238_c27570 or OA238_c39970 or OA238_c42290

9. CTP:riboflavin 5'-phosphotransferase, EC 2.7.1.161
   H(+) + CDP + flavin mononucleotide <-> riboflavin + CTP(3-)  (intracellular)
   Genes: OA238_c32480

10. R09083, EC 1.14.99.40
   5,6-dimethylbenzimidazole + H2O + D-erythrose 4-phosphate(2-) <-> FMNH2 + dioxygen  (intracellular)
   Genes: OA238_c14410